Geraniol degradation in Aeromonas veronii AER397
Subsystem of AGORA2 Aeromonas veronii AER397, a genome-scale metabolic model of Aeromonas veronii AER397, version 2.01. It holds 3 reactions and 8 genes.

1. geranyl-diphosphate diphosphate-lyase [(3R)-linalool-forming] (GDPDPL)
   Geranyl diphosphate + H2O <=> (3R)-Linalool + Diphosphate  (cytosol)
   Genes: WP_005354960.1 or HMPREF1169_RS16230

2. geranial:NAD+ oxidoreductase (GRNLOR)
   H2O + NAD+ + trans-Citral <=> Geranic acid + 2 H+ + NADH  (cytosol)
   Genes: WP_005345266.1 or HMPREF1169_RS10680 or HMPREF1169_RS07940 or WP_005352767.1

3. 3-hydroxy-5-methylhex-4-enoyl-CoA:NAD+ oxidoreductase (HMHOR)
   3-Hydroxy-5-methylhex-4-enoyl-CoA + NAD+ <=> 5-Methyl-3-oxo-4-hexenoyl-CoA + H+ + NADH  (cytosol)
   Genes: HMPREF1169_RS19060 or HMPREF1169_RS08245

Genes: WP_005354960.1, HMPREF1169_RS16230, WP_005345266.1, HMPREF1169_RS10680, HMPREF1169_RS07940, WP_005352767.1, HMPREF1169_RS19060, HMPREF1169_RS08245